One subsystem of Fischerella-sp-NIES-3754 (paromita98/RECONSTRUCTION-OF-GENOME-SCALE-METABOLIC-MODEL), a genome-scale metabolic model of an organism or community that the file does not name: 17 reactions and 1 gene.

- ATP + 2'-Deoxy-5-hydroxymethylcytidine-5'-diphosphate ⇌ ADP + 2'-Deoxy-5-hydroxymethylcytidine-5'-triphosphate in the cytosol. ATP:2'-deoxy-5-hydroxymethylcytidine-5'-diphosphate phosphotransferase (EC 2.7.4.6), encoded by NZ_AP017305_1_3959331_3959777.
- ATP + UDP ⇌ ADP + UTP in the cytosol. ATP:UDP phosphotransferase (EC 2.7.4.6), encoded by NZ_AP017305_1_3959331_3959777.
- ATP + GDP ⇌ ADP + GTP in the cytosol. ATP:GDP phosphotransferase (EC 2.7.4.6), encoded by NZ_AP017305_1_3959331_3959777.
- ATP + NDP ⇌ ADP + NTP in the cytosol. ATP:nucleoside-diphosphate phosphotransferase (EC 2.7.4.6), encoded by NZ_AP017305_1_3959331_3959777.
- ATP + CDP ⇌ ADP + CTP in the cytosol. ATP:CDP phosphotransferase (EC 2.7.4.6), encoded by NZ_AP017305_1_3959331_3959777.
- ATP + IDP ⇌ ADP + ITP in the cytosol. ATP:IDP phosphotransferase (EC 2.7.4.6), encoded by NZ_AP017305_1_3959331_3959777.
- ATP + dTDP ⇌ ADP + TTP in the cytosol. ATP:dTDP phosphotransferase (EC 2.7.4.6), encoded by NZ_AP017305_1_3959331_3959777.
- ATP + dIDP ⇌ ADP + dITP in the cytosol. ATP:dIDP phosphotransferase (EC 2.7.4.6), encoded by NZ_AP017305_1_3959331_3959777.
- ATP + dADP ⇌ ADP + dATP in the cytosol. ATP:dADP phosphotransferase (EC 2.7.4.6), encoded by NZ_AP017305_1_3959331_3959777.
- ATP + dGDP ⇌ ADP + dGTP in the cytosol. ATP:dGDP phosphotransferase (EC 2.7.4.6), encoded by NZ_AP017305_1_3959331_3959777.
- ATP + dCDP ⇌ ADP + dCTP in the cytosol. ATP:dCDP phosphotransferase (EC 2.7.4.6), encoded by NZ_AP017305_1_3959331_3959777.
- ATP + dUDP ⇌ ADP + dUTP in the cytosol. ATP:dUDP phosphotransferase (EC 2.7.4.6), encoded by NZ_AP017305_1_3959331_3959777.
- ADP + trdrd → H2O + dADP + trdox in the cytosol. 2'-Deoxyadenosine 5'-diphosphate:oxidized-thioredoxin 2'-oxidoreductase (EC 1.17.4.1), no gene assigned.
- H2O + trdox + 2'-Deoxyribonucleoside diphosphate ⇌ trdrd + Ribonucleoside diphosphate in the cytosol. 2'-Deoxyribonucleoside diphosphate:oxidized-thioredoxin 2'-oxidoreductase (EC 1.17.4.1), no gene assigned.
- GDP + trdrd → H2O + dGDP + trdox in the cytosol. 2'-Deoxyguanosine 5'-diphosphate:oxidized-thioredoxin 2'-oxidoreductase (EC 1.17.4.1), no gene assigned.
- UDP + trdrd → H2O + dUDP + trdox in the cytosol. 2'-Deoxyuridine 5'-diphosphate:oxidized-thioredoxin 2'-oxidoreductase (EC 1.17.4.1), no gene assigned.
- CDP + trdrd → H2O + dCDP + trdox in the cytosol. 2'-Deoxycytidine diphosphate:oxidized-thioredoxin 2'-oxidoreductase (EC 1.17.4.1), no gene assigned.

Subsystem: adenosine deoxyribonucleotides de novo biosynthesis II